Pathway: Lysine biosynthesis - Anaplasma phagocytophilum JM
KEGG pathway apha00300
Organism: Anaplasma phagocytophilum JM (Prokaryotes > Bacteria > Alphaproteobacteria > Anaplasma)
Genes are placed on KEGG's reference pathway by orthology. The organism may not use every step.
Class: Metabolism > Amino acid metabolism

## Reactions
  4-Phospho-L-aspartate => L-Aspartate 4-semialdehyde. L-Aspartate 4-semialdehyde + Orthophosphate + NADP+ <=> 4-Phospho-L-aspartate + NADPH + H+ (R02291, EC 1.2.1.11). Catalysed by aspartate-semialdehyde dehydrogenase: WSQ_06300.
  N-Succinyl-2-L-amino-6-oxoheptanedioate <=> N-Succinyl-LL-2,6-diaminoheptanedioate. N-Succinyl-LL-2,6-diaminoheptanedioate + 2-Oxoglutarate <=> N-Succinyl-2-L-amino-6-oxoheptanedioate + L-Glutamate (R04475, EC 2.6.1.17). Catalysed by acetylornithine/N-succinyldiaminopimelate aminotransferase: argD (WSQ_04360).
